sbicolor_3.1.1 (samseaver/RNASeq_Enzyme_Abundance): Histidine metabolism
Organism: an organism or community that the file does not name
10 reactions and 10 genes.
The model file names no subsystems; reactions are grouped by the subsystem or pathway that their identifiers have in BiGG, VMH, KEGG or MetaCyc, so a group may be only a fragment of its pathway.

- ATP + PRPP -> PPi + H+ + Phosphoribosyl-ATP in the stroma. 1-(5-Phospho-D-ribosyl)-ATP:pyrophosphate phosphoribosyl-transferase (EC 2.4.2.17), encoded by Sobic.002G244500.
- H2O + Phosphoribosyl-ATP -> PPi + 2 H+ + Phosphoribosyl-AMP in the stroma. Phosphoribosyl-ATP pyrophosphohydrolase (EC 3.6.1.31), encoded by Sobic.008G162100 or Sobic.003G130600.
- H2O + Phosphoribosyl-AMP <-> phosphoribosylformiminoaicar-phosphate in the stroma. 1-(5-phospho-D-ribosyl)-AMP 1,6-hydrolase (EC 3.5.4.19), encoded by Sobic.008G162100 or Sobic.003G130600.
- phosphoribosylformiminoaicar-phosphate <-> phosphoribulosylformimino-AICAR-phosphate in the stroma. N-(5'-Phospho-D-ribosylformimino)-5-amino-1- (EC 5.3.1.16), encoded by Sobic.001G334100 or Sobic.009G130500.
- L-Glutamine + phosphoribulosylformimino-AICAR-phosphate -> L-Glutamate + H+ + D-erythro-imidazol-glycerol-phosphate + AICAR in the stroma. Imidazole-glycerol-3-phosphate synthase (EC 2.4.2.-, 4.1.3.-, 4.3.2.10), encoded by Sobic.001G432300 and Sobic.001G432300.
- 2-Oxoglutarate + L-histidinol-phosphate <-> L-Glutamate + imidazole acetol-phosphate in the stroma. 5-Amino-2-oxopentanoate:2-oxoglutarate aminotransferase (EC 2.6.1.9), encoded by Sobic.004G264900.
- D-erythro-imidazol-glycerol-phosphate -> H2O + imidazole acetol-phosphate in the stroma. D-erythro-1-(Imidazol-4-yl)glycerol 3-phosphate hydro-lyase (EC 4.2.1.19), encoded by Sobic.006G217000.
- H2O + L-histidinol-phosphate -> Phosphate + L-Histidinol in the stroma. HISTIDPHOS-RXN (EC 3.1.3.15), encoded by Sobic.003G119900.
- NAD + L-Histidinol <-> NADH + H+ + L-Histidinal in the stroma. L-Histidinol:NAD+ oxidoreductase (EC 1.1.1.23), encoded by Sobic.001G067300.
- H2O + NAD + L-Histidinal <-> NADH + 2 H+ + L-Histidine in the stroma. L-Histidinal:NAD+ oxidoreductase (EC 1.1.1.23), encoded by Sobic.001G067300.

Genes: Sobic.002G244500, Sobic.001G067300, Sobic.004G264900, Sobic.006G217000, Sobic.008G162100, Sobic.003G130600, Sobic.001G432300, Sobic.001G334100, Sobic.009G130500, Sobic.003G119900